De Novo Triacylglycerol Biosynthesis TG(16:1(9Z)/16:1(9Z)/22:5(4Z,7Z,10Z,13Z,16Z)) (SMP0065492, PW066502)

Organism: Mus musculus
Category: Metabolic

Description:
A triglyceride (TG, triacylglycerol, TAG, or triacylglyceride) is an ester derived from glycerol and three fatty acids. Triglycerides are the main constituents of body fat in humans and other animals, as well as vegetable fat. They are also present in the blood to enable the bidirectional transference of adipose fat and blood glucose from the liver, and are a major component of human skin oils (Wikipedia). De novo biosynthesis of triglycerides is also known as the phosphatidic acid pathway, and it is mainly associated with the liver and adipose tissue. All membrane-localized enzymes are coloured dark green in the image. First, dihydroxyacetone phosphate (or glycerone phosphate) from glycolysis is used by the cytosolic enzyme glycerol-3-phosphate dehydrogenase [NAD(+)] to synthesize sn-glycerol 3-phosphate. Second, the mitochondrial outer membrane enzyme glycerol-3-phosphate acyltransferase esterifies an acyl-group to the sn-1 position of sn-glycerol 3-phosphate to form 1-acyl-sn-glycerol 3-phosphate (lysophosphatidic acid or LPA). The next three steps are localized to the endoplasmic reticulum membrane. The enzyme 1-acyl-sn-glycerol-3-phosphate acyltransferase converts LPA into phosphatidic acid (1,2-diacyl-sn-glycerol 3-phosphate) by esterifying an acyl-group to the sn-2 position of the glycerol backbone. Next, magnesium-dependent phosphatidate phosphatase catalyzes the conversion of phosphatidic acid into diacylglycerol. Last, the enzyme diacylglycerol O-acyltransferase synthesizes triacylglycerol from diacylglycerol and a fatty acyl-CoA.

Reactions:
1. NADH + Dihydroxyacetone phosphate + Hydrogen Ion => NAD + Glycerol 3-phosphate; catalyst: Glycerol-3-phosphate dehydrogenase [NAD(+)], cytoplasmic (Gpd1)
2. Palmitoleyl-CoA + Glycerol 3-phosphate => Coenzyme A + LPA(16:1(9Z)/0:0); catalyst: Glycerol-3-phosphate acyltransferase 1, mitochondrial (Gpam)
3. Transport: LPA(16:1(9Z)/0:0) [Mitochondrial Outer Membrane] => LPA(16:1(9Z)/0:0) [Endoplasmic Reticulum Membrane]
4. LPA(16:1(9Z)/0:0) + Palmitoleyl-CoA => Coenzyme A + PA(16:1(9Z)/16:1(9Z)); catalyst: 1-acyl-sn-glycerol-3-phosphate acyltransferase beta (Agpat2)
5. Water + PA(16:1(9Z)/16:1(9Z)) => DG(16:1(9Z)/16:1(9Z)/0:0) + Phosphate; catalyst: Phosphatidate phosphatase LPIN1 (Lpin1)
6. DG(16:1(9Z)/16:1(9Z)/0:0) + Osbondoyl-CoA => Coenzyme A + TG(16:1(9Z)/16:1(9Z)/22:5(4Z,7Z,10Z,13Z,16Z)); catalyst: Diacylglycerol O-acyltransferase 1 (Dgat1)

Linked pathways:
Glycolysis via Dihydroxyacetone phosphate

Proteins:
Diacylglycerol O-acyltransferase 1 (Dgat1, Q9Z2A7); Glycerol-3-phosphate acyltransferase 1, mitochondrial (Gpam, Q61586); Phosphatidate phosphatase LPIN1 (Lpin1, Q91ZP3); 1-acyl-sn-glycerol-3-phosphate acyltransferase beta (Agpat2, Q8K3K7); Glycerol-3-phosphate dehydrogenase [NAD(+)], cytoplasmic (Gpd1, P13707)

Metabolites:
Coenzyme A; DG(16:1(9Z)/16:1(9Z)/0:0); Dihydroxyacetone phosphate; Glycerol 3-phosphate; Hydrogen Ion; LPA(16:1(9Z)/0:0); NAD; NADH; Osbondoyl-CoA; PA(16:1(9Z)/16:1(9Z)); Palmitoleyl-CoA; Phosphate; TG(16:1(9Z)/16:1(9Z)/22:5(4Z,7Z,10Z,13Z,16Z)); Water